One subsystem of MAGs_co_8030 (ParkinsonLab/ChickenGIT_modeling), a genome-scale metabolic model of an organism or community that the file does not name: 4 reactions and 1 gene.

1. 5-Methyltetrahydropteroyltri-L-glutamate:L-homocysteine S-methyltransferase, EC 2.1.1.14
   Homocysteine + 5-Methyltetrahydropteroyltri-L-glutamate -> L-Methionine + Tetrahydropteroyltri-L-glutamate  (cytosol)

2. ATP:L-methionine S-adenosyltransferase, EC 2.5.1.6, 2.4.2.13
   H2O + ATP + L-Methionine -> H+ + Phosphate + PPi + S-Adenosyl-L-methionine  (cytosol)
   Genes: MAGs_co_8030_fna3_51207_50026

3. 5-methyltetrahydropteroyltri-L-glutamate:L-selenohomocysteine Se-methyltransferase, EC 2.1.1.14
   5-Methyltetrahydropteroyltri-L-glutamate + Selenohomocysteine <-> Tetrahydropteroyltri-L-glutamate + Selenomethionine  (cytosol)

4. ATP:L-selenomethione S-adenosyltransferase, EC 2.5.1.6, 2.4.2.13
   H2O + ATP + Selenomethionine -> H+ + Phosphate + PPi + Se-Adenosylselenomethionine  (cytosol)
   Genes: MAGs_co_8030_fna3_51207_50026

Subsystem: PWY-6151-GS